# Alanine, aspartate and glutamate metabolism - Klebsiella pneumoniae subsp. pneumoniae KPNIH27
KEGG pathway kpz00250
Organism: Klebsiella pneumoniae subsp. pneumoniae KPNIH27 (Prokaryotes > Bacteria > Enterobacteria > Klebsiella)
Projected from a reference pathway through KEGG orthologs, so not all of it need apply to this organism.
Only part of this genome's gene assignments is listed here.
Class: Metabolism > Amino acid metabolism

## GABA (gamma-Aminobutyrate) shunt (module M00027, partly present)
(1) L-Glutamate => 4-Aminobutanoate. Reaction R00261.
(2) 4-Aminobutanoate <=> Succinate semialdehyde. 4-Aminobutanoate + 2-Oxoglutarate <=> Succinate semialdehyde + L-Glutamate (R01648, EC 2.6.1.19). Catalysed by 4-aminobutyrate aminotransferase: KPNIH27_23740; 4-aminobutyrate aminotransferase / (S)-3-amino-2-methylpropionate transaminase / 5-aminovalerate transaminase: KPNIH27_04760.
(3) Succinate semialdehyde => Succinate. Succinate semialdehyde + NAD+ + H2O <=> Succinate + NADH + H+ (R00713, EC 1.2.1.16). Catalysed by succinate-semialdehyde dehydrogenase / glutarate-semialdehyde dehydrogenase: KPNIH27_03060, gabD (KPNIH27_04765), gabD (KPNIH27_08910), KPNIH27_26635, KPNIH27_29420. Alternatively: Succinate semialdehyde + NADP+ + H2O <=> Succinate + NADPH + H+ (R00714, EC 1.2.1.16, 1.2.1.79). Catalysed by succinate-semialdehyde dehydrogenase / glutarate-semialdehyde dehydrogenase: KPNIH27_03060, gabD, KPNIH27_26635, KPNIH27_29420.

## Further reactions
L-Glutamate <=> Ammonia + 2-Oxoglutarate. L-Glutamate + NAD+ + H2O <=> 2-Oxoglutarate + Ammonia + NADH + H+ (R00243, EC 1.4.1.3). Catalysed by glutamate dehydrogenase (NAD(P)+): KPNIH27_11665.
L-Glutamate <=> Ammonia + 2-Oxoglutarate. L-Glutamate + NADP+ + H2O <=> 2-Oxoglutarate + Ammonia + NADPH + H+ (R00248, EC 1.4.1.13, 1.4.1.3). Catalysed by glutamate dehydrogenase (NAD(P)+): KPNIH27_11665; glutamate synthase (NADPH) large chain: gltB (KPNIH27_22760).
L-Glutamine + 2-Oxoglutarate => L-Glutamate. 2 L-Glutamate + NADP+ <=> L-Glutamine + 2-Oxoglutarate + NADPH + H+ (R00114, EC 1.4.1.13). Catalysed by glutamate synthase (NADPH) large chain: gltB.
L-Glutamate => L-Glutamine. ATP + L-Glutamate + Ammonia <=> ADP + Orthophosphate + L-Glutamine (R00253, EC 6.3.1.2). Catalysed by glutamine synthetase: glnA (KPNIH27_00175).
L-Glutamine => Ammonia + L-Glutamate. L-Glutamine + H2O <=> L-Glutamate + Ammonia (R00256, EC 6.3.5.5). Catalysed by carbamoyl-phosphate synthase large subunit: carB (KPNIH27_03665); carbamoyl-phosphate synthase small subunit: KPNIH27_03660.
L-Glutamine => Carbamoyl phosphate. 2 ATP + L-Glutamine + HCO3- + H2O <=> 2 ADP + Orthophosphate + L-Glutamate + Carbamoyl phosphate (R00575, EC 6.3.5.5). Catalysed by carbamoyl-phosphate synthase large subunit: carB; carbamoyl-phosphate synthase small subunit: KPNIH27_03660.
2-Oxoglutaramate => 2-Oxoglutarate. 2-Oxoglutaramate + H2O <=> 2-Oxoglutarate + Ammonia (R00269, EC 3.5.1.3). Catalysed by omega-amidase: KPNIH27_04650.
L-Glutamine => D-Glucosamine 6-phosphate. L-Glutamine + D-Fructose 6-phosphate <=> L-Glutamate + D-Glucosamine 6-phosphate (R00768, EC 2.6.1.16). Catalysed by glutamine---fructose-6-phosphate transaminase (isomerizing): KPNIH27_25345.
(S)-1-Pyrroline-5-carboxylate <=> L-Glutamate. (S)-1-Pyrroline-5-carboxylate + NAD+ + 2 H2O <=> L-Glutamate + NADH + H+ (R00707, EC 1.2.1.88). Catalysed by RHH-type transcriptional regulator, proline utilization regulon repressor / proline dehydrogenase / delta 1-pyrroline-5-carboxylate dehydrogenase: putA (KPNIH27_09065).
(S)-1-Pyrroline-5-carboxylate <=> L-Glutamate. (S)-1-Pyrroline-5-carboxylate + NADP+ + 2 H2O <=> L-Glutamate + NADPH + H+ (R00708, EC 1.2.1.88). Catalysed by RHH-type transcriptional regulator, proline utilization regulon repressor / proline dehydrogenase / delta 1-pyrroline-5-carboxylate dehydrogenase: putA.
2-Oxosuccinamate => Oxaloacetate. 2-Oxosuccinamate + H2O <=> Oxaloacetate + Ammonia (R00348, EC 3.5.1.3). Catalysed by omega-amidase: KPNIH27_04650.
L-Aspartate <=> Oxaloacetate. L-Aspartate + 2-Oxoglutarate <=> Oxaloacetate + L-Glutamate (R00355, EC 2.6.1.1). Catalysed by aspartate aminotransferase: KPNIH27_08670.
L-Aspartate => Fumarate. L-Aspartate <=> Fumarate + Ammonia (R00490, EC 4.3.1.1). Catalysed by aspartate ammonia-lyase: aspA (KPNIH27_01910).
L-Aspartate <=> L-Asparagine. ATP + L-Aspartate + L-Glutamine + H2O <=> AMP + Diphosphate + L-Asparagine + L-Glutamate (R00578, EC 6.3.5.4). Catalysed by asparagine synthase (glutamine-hydrolysing): asnB (KPNIH27_07140).
L-Aspartate => N-Carbamoyl-L-aspartate. Carbamoyl phosphate + L-Aspartate <=> Orthophosphate + N-Carbamoyl-L-aspartate (R01397, EC 2.1.3.2). Catalysed by aspartate carbamoyltransferase catalytic subunit: KPNIH27_02550; aspartate carbamoyltransferase regulatory subunit: KPNIH27_02545.
L-Aspartate => N-(L-Arginino)succinate. ATP + L-Citrulline + L-Aspartate <=> AMP + Diphosphate + N-(L-Arginino)succinate (R01954, EC 6.3.4.5). Catalysed by argininosuccinate synthase: KPNIH27_22540.
N-(L-Arginino)succinate => Fumarate. N-(L-Arginino)succinate <=> Fumarate + L-Arginine (R01086, EC 4.3.2.1). Catalysed by argininosuccinate lyase: KPNIH27_00540.
